AGORA 1.03 Yersinia bercovieri ATCC 43970: Alanine and aspartate metabolism
Organism: Yersinia bercovieri ATCC 43970
11 reactions and 15 genes.

reaction | equation | compartment | EC | gene rule | PMID
ALAR: Alanine Racemase | L-alanine ⇌ D-alanine | cytosol | 5.1.1.1 | 349968.3.peg.3287 or 349968.3.peg.3823 | -
ALAALA: D-alanine--D-alanine ligase (EC 6.3.2.4) | 2 D-alanine + ATP → ADP + D-Alanyl-D-alanine + proton + hydrogenphosphate | cytosol | - | unknown gene | -
DAAD: D-Amino acid dehydrogenase | D-alanine + Flavin adenine dinucleotide oxidized + Water → Flavin adenine dinucleotide reduced + Ammonium + pyruvate | cytosol | 1.4.99.1 | g.1013.peg.2444 | -
NACASPAH: N-Acetyl-L-Aspartate Amidohydrolase | N-acetyl-L-aspartate(2-) + Water → acetate + L-aspartate(1-) | cytosol | 3.5.1.14, 3.5.1.15 | g.1013.peg.2238 | -
ARGSSr: argininosuccinate synthase, reversible | L-aspartate(1-) + ATP + L-citrulline ⇌ AMP + N(omega)-(L-Arginino)succinate + proton + Diphosphate | cytosol | - | 349968.3.peg.555 | -
ARGSL: Argininosuccinate Lyase | N(omega)-(L-Arginino)succinate ⇌ L-argininium(1+) + Fumarate | cytosol | 4.3.2.1 | 349968.3.peg.2525 | -
ASNS1: Asparagine Synthase (Glutamine-Hydrolysing) | L-aspartate(1-) + ATP + L-glutamine + Water → AMP + L-asparagine + L-glutamate(1-) + proton + Diphosphate | cytosol | 6.3.5.4 | 349968.3.peg.3123 | -
r0127: L-Asparagine Amidohydrolase / Cyanoamino Acid Metabolism / Nitrogen Metabolism Ec:3.5.1.1 Ec:3.5.1.38 | L-asparagine + Water → L-aspartate(1-) + Ammonium | cytosol | - | 349968.3.peg.1538 or 349968.3.peg.3492 | -
ASNS2: asparagine synthetase | L-aspartate(1-) + ATP + Ammonium → AMP + L-asparagine + proton + Diphosphate | cytosol | 6.3.1.1, 6.3.5.4 | 349968.3.peg.1721 | -
ASPT: L-aspartase | L-aspartate(1-) → Fumarate + Ammonium | cytosol | 4.3.1.1 | 349968.3.peg.2421 or 349968.3.peg.3572 or 349968.3.peg.77 | -
ASPTA: Aspartate Transaminase | 2-Oxoglutarate + L-aspartate(1-) ⇌ L-glutamate(1-) + Oxaloacetate | cytosol | 2.6.1.1 | 349968.3.peg.2160 or 349968.3.peg.3409 | -

Genes: 349968.3.peg.3287, 349968.3.peg.3823, 349968.3.peg.2525, 349968.3.peg.555, 349968.3.peg.3123, 349968.3.peg.1721, 349968.3.peg.2421, 349968.3.peg.3572, 349968.3.peg.77, 349968.3.peg.2160, 349968.3.peg.3409, g.1013.peg.2444, g.1013.peg.2238, 349968.3.peg.1538, 349968.3.peg.3492